Amino Acid Metabolism in Ruminococcus bromii YE282
Subsystem of EMBL GEMs Ruminococcus bromii YE282, a genome-scale metabolic model of Ruminococcus bromii YE282. It holds 3 reactions and 3 genes.
The model file names no subsystems; reactions are grouped by the subsystem or pathway that their identifiers have in BiGG, VMH, KEGG or MetaCyc, so a group may be only a fragment of its pathway.

1. LL-diaminopimelate aminotransferase, EC 2.6.1.83
   LL-2,6-Diaminoheptanedioate + 2-Oxoglutarate -> L-Glutamate + H+ + H2O + 2,3,4,5-Tetrahydrodipicolinate  (cytosol)
   Genes: WP_092976736.1

2. Ornithine transacetylase, EC 2.3.1.35
   N2-Acetyl-L-ornithine + L-Glutamate <-> N-Acetyl-L-glutamate + Ornithine  (cytosol)
   Genes: WP_092978387.1

3. Phenylacetate-CoA ligase (hydroxyphenylacetate), EC 6.2.1.-
   ATP + Coenzyme A + 4-Hydroxyphenylacetate -> AMP + Diphosphate + 4 Hydroxyphenylacetyl CoA C29H42N7O18P3S  (cytosol)
   Genes: WP_092978030.1